One subsystem of EMBL GEMs Prevotella dentalis DSM 3688, a genome-scale metabolic model of Prevotella dentalis DSM 3688: 4 reactions and 3 genes.
The model file names no subsystems; reactions are grouped by the subsystem or pathway that their identifiers have in BiGG, VMH, KEGG or MetaCyc, so a group may be only a fragment of its pathway.

1. Malic enzyme (NADP), EC 1.1.1.40
   L-Malate + NADP+ → CO2 + NADPH + Pyruvate  (cytosol)
   Genes: WP_005843597.1

2. Inorganic diphosphatase, EC 3.6.1.1
   H2O + Diphosphate → H+ + 2 Phosphate  (cytosol)
   Genes: WP_005844534.1

3. Inorganic triphosphatase, EC 3.6.1.25
   H2O + Inorganic triphosphate → H+ + Phosphate + Diphosphate  (cytosol)
   Genes: WP_005844534.1

4. Phosphoenolpyruvate carboxykinase, EC 4.1.1.49
   ATP + Oxaloacetate → ADP + CO2 + Phosphoenolpyruvate  (cytosol)
   Genes: WP_005845153.1

Genes: WP_005843597.1, WP_005844534.1, WP_005845153.1

Subsystem: Anaplerotic Reactions